GCA_001025215.1 (dienerlab/2026_strain_course): EXC-STARCH-N27
Organism: an organism or community that the file does not name
16 reactions and 13 genes.

reaction | equation | compartment | EC | gene rule | PMID
ATP phosphohydrolase (protein-secreting) | H2O + ATP => Phosphate + H+ + ADP | cytosol | 7.1.2.2 | AP012330_1_1571 or AP012330_1_1737 or AP012330_1_191 | -
alpha-amylase | Starch <=> Dextrin | cytosol | 3.2.1.1 | AP012330_1_1466 or AP012330_1_1475 or AP012330_1_1711 or AP012330_1_1769 or AP012330_1_1781 or AP012330_1_1796 or AP012330_1_796 | -
gamma-amylase (exo, acting on n=27 starch) | 26 H2O + starch (n=27, 3xalpha1-6, 23xalpha1-4)-e0 => 27 D-Glucose | extracellular space | 3.2.1.3 | - | -
Pullulanase (exo, acting on n27-Starch with 3 alpha1-4 bonds) | 3 H2O + starch (n=27, 3xalpha1-6, 23xalpha1-4)-e0 => 2 Amylotriose + Maltotridecaose-e0 + Maltooctaose-e0 | extracellular space | 3.2.1.41 | AP012330_1_796 | -
ATP phosphohydrolase (disaccharide-importing) | H2O [cytosol] + ATP [cytosol] + Amylotriose [extracellular space] => Phosphate [cytosol] + H+ [cytosol] + ADP [cytosol] + Amylotriose [cytosol] | several | 7.5.2.1 | AP012330_1_1737 or AP012330_1_191 | -
alpha or beta glcosidase (acting on maltooctaose) | 3 H2O + Maltooctaose-e0 => 4 Maltose | extracellular space | 3.2.1.1 | AP012330_1_1466 or AP012330_1_1475 or AP012330_1_1711 or AP012330_1_1769 or AP012330_1_1781 or AP012330_1_1796 or AP012330_1_796 | -
Maltose-ABC transport | H2O [cytosol] + ATP [cytosol] + Maltose [extracellular space] => Phosphate [cytosol] + H+ [cytosol] + Maltose [cytosol] + ADP [cytosol] | several | 3.6.3.18, 3.6.3.19, 3.A.1.1.- | AP012330_1_1219 or AP012330_1_1250 or AP012330_1_1720 or AP012330_1_1737 or AP012330_1_191 | -
gamma-amylase (exo, acting on Maltooctaose) | 7 H2O + Maltooctaose-e0 => 8 D-Glucose | extracellular space | 3.2.1.3 | - | -
alpha or beta glcosidase (acting on maltotridecaose) | 6 H2O + Maltotridecaose-e0 => D-Glucose + 6 Maltose | extracellular space | 3.2.1.1 | AP012330_1_1466 or AP012330_1_1475 or AP012330_1_1711 or AP012330_1_1769 or AP012330_1_1781 or AP012330_1_1796 or AP012330_1_796 | -
gamma-amylase (exo, acting on maltotridecaose) | 12 H2O + Maltotridecaose-e0 => 13 D-Glucose | extracellular space | 3.2.1.3 | - | -
Pullulanase (exo, acting on n19-Starch with 3 alpha1-4 bonds) | 3 H2O + starch (n=19, 3xalpha1-6, 15xalpha1-4)-e0 => 2 D-Glucose + Maltohexaose-e0 + Maltoundecaose-e0 | extracellular space | 3.2.1.41 | AP012330_1_796 | -
alpha or beta glcosidase (acting on maltoundecaose) | 5 H2O + Maltoundecaose-e0 => D-Glucose + 5 Maltose | extracellular space | 3.2.1.1 | AP012330_1_1466 or AP012330_1_1475 or AP012330_1_1711 or AP012330_1_1769 or AP012330_1_1781 or AP012330_1_1796 or AP012330_1_796 | -
gamma-amylase (exo, acting on Maltoundecaose) | 10 H2O + Maltoundecaose-e0 => 11 D-Glucose | extracellular space | 3.2.1.3 | - | -
alpha or beta glcosidase (acting on maltohexose) | 2 H2O + Maltohexaose-e0 => 3 Maltose | extracellular space | 3.2.1.1 | AP012330_1_1466 or AP012330_1_1475 or AP012330_1_1711 or AP012330_1_1769 or AP012330_1_1781 or AP012330_1_1796 or AP012330_1_796 | -
gamma-amylase (exo, acting on Maltohexaose) | 5 H2O + Maltohexaose-e0 => 6 D-Glucose | extracellular space | 3.2.1.3 | - | -
gamma-amylase (exo, acting on n=19 starch) | 18 H2O + starch (n=19, 3xalpha1-6, 15xalpha1-4)-e0 => 19 D-Glucose | extracellular space | 3.2.1.3 | - | -

Genes: AP012330_1_1571, AP012330_1_1737, AP012330_1_191, AP012330_1_1219, AP012330_1_1250, AP012330_1_1720, AP012330_1_1466, AP012330_1_1475, AP012330_1_1711, AP012330_1_1769, AP012330_1_1781, AP012330_1_1796, AP012330_1_796